One subsystem of 428_or_mb1_mdr_rdr_dp_mb2_lib_bz_fix (JorgeAEP/JorgeEspejel_MasterThesis), a genome-scale metabolic model of an organism or community that the file does not name: 5 reactions and 4 genes.
The model file names no subsystems; reactions are grouped by the subsystem or pathway that their identifiers have in BiGG, VMH, KEGG or MetaCyc, so a group may be only a fragment of its pathway.

reaction | equation | compartment | EC | gene rule | PMID
ADPglucose diphosphatase | ADPglucose + H2O => AMP + D-Glucose 1-phosphate + 2 H+ | cytosol | 3.6.1.13, 3.6.1.21, 3.6.1.9 | - | -
Adenylate kinase | CMP + CTP <=> 2 CDP | cytosol | - | IHNGAE_03154 | -
Adenylate kinase | CTP + DCMP <=> CDP + DCDP | cytosol | - | IHNGAE_03154 | -
Nucleoside-diphosphatase (dUDP) | DUDP + H2O => DUMP + H+ + Phosphate | cytosol | 3.6.1.23 | IHNGAE_03880 | -
Sulfate adenylyltransferase | ATP + H+ + Sulfate => Adenosine 5'-phosphosulfate + Diphosphate | cytosol | 2.7.7.4 | IHNGAE_03468 or IHNGAE_03469 | -

Genes: IHNGAE_03154, IHNGAE_03880, IHNGAE_03468, IHNGAE_03469

Subsystem: Nucleotides